UDP-glucuronosyltransferase 1-1 (gene UGT1A1, UniProt P22309, HMDBP00483, locus 2q37); also called Bilirubin-specific UDPGT isozyme 1, UDP-glucuronosyltransferase 1-A, UDP-glucuronosyltransferase 1A1, UDPGT 1-1, UGT-1A, UGT1*1, UGT1-01, UGT1.1, UGT1A, hUG-BR1 (part 18 of 26)

Organism: Homo sapiens

Reactions
De-O-methylsterigmatocystin = 3,4,5-trihydroxy-6-({11-hydroxy-13-oxo-6,8,20-trioxapentacyclo[10.8.0.0²,⁹.0³,⁷.0¹⁴,¹⁹]icosa-1(12),2(9),4,10,14(19),15,17-heptaen-15-yl}oxy)oxane-2-carboxylic acid (predicted data)
De-O-methylsterigmatocystin = 3,4,5-trihydroxy-6-({15-hydroxy-13-oxo-6,8,20-trioxapentacyclo[10.8.0.0²,⁹.0³,⁷.0¹⁴,¹⁹]icosa-1,4,9,11,14,16,18-heptaen-11-yl}oxy)oxane-2-carboxylic acid (predicted data)
Dihydrosterigmatocystin = 3,4,5-trihydroxy-6-({11-methoxy-13-oxo-6,8,20-trioxapentacyclo[10.8.0.0²,⁹.0³,⁷.0¹⁴,¹⁹]icosa-1(12),2(9),10,14(19),15,17-hexaen-15-yl}oxy)oxane-2-carboxylic acid (predicted data)
De-O-methyldihydrosterigmatocystin = 3,4,5-trihydroxy-6-({11-hydroxy-13-oxo-6,8,20-trioxapentacyclo[10.8.0.0²,⁹.0³,⁷.0¹⁴,¹⁹]icosa-1(12),2(9),10,14(19),15,17-hexaen-15-yl}oxy)oxane-2-carboxylic acid (predicted data)
De-O-methyldihydrosterigmatocystin = 3,4,5-trihydroxy-6-({15-hydroxy-13-oxo-6,8,20-trioxapentacyclo[10.8.0.0²,⁹.0³,⁷.0¹⁴,¹⁹]icosa-1,9,11,14,16,18-hexaen-11-yl}oxy)oxane-2-carboxylic acid (predicted data)
5,6-Dimethoxysterigmatocystin = 3,4,5-trihydroxy-6-({11,17,18-trimethoxy-13-oxo-6,8,20-trioxapentacyclo[10.8.0.0²,⁹.0³,⁷.0¹⁴,¹⁹]icosa-1(12),2(9),4,10,14(19),15,17-heptaen-15-yl}oxy)oxane-2-carboxylic acid (predicted data)
8-(2-hydroxypropan-2-yl)-2-oxo-2H,8H,9H-furo[2,3-h]chromen-9-yl 3-methylbut-2-enoate = 3,4,5-trihydroxy-6-[(2-{9-[(3-methylbut-2-enoyl)oxy]-2-oxo-2H,8H,9H-furo[2,3-h]chromen-8-yl}propan-2-yl)oxy]oxane-2-carboxylic acid (predicted data)
Senecioic acid = 3,4,5-trihydroxy-6-[(3-methylbut-2-enoyl)oxy]oxane-2-carboxylic acid (predicted data)
2-{9-hydroxy-2-oxo-2H,8H,9H-furo[2,3-h]chromen-8-yl}propan-2-yl 3-methylbut-2-enoate = 3,4,5-trihydroxy-6-[(8-{2-[(3-methylbut-2-enoyl)oxy]propan-2-yl}-2-oxo-2H,8H,9H-furo[2,3-h]chromen-9-yl)oxy]oxane-2-carboxylic acid (predicted data)
8-(1,2-dihydroxypropan-2-yl)-2-oxo-2H,8H,9H-furo[2,3-h]chromen-9-yl 3-methylbut-2-enoate = 3,4,5-trihydroxy-6-(2-hydroxy-2-{9-[(3-methylbut-2-enoyl)oxy]-2-oxo-2H,8H,9H-furo[2,3-h]chromen-8-yl}propoxy)oxane-2-carboxylic acid (predicted data)
4-hydroxy-3-methylbut-2-enoic acid = 6-[(3-carboxy-2-methylprop-2-en-1-yl)oxy]-3,4,5-trihydroxyoxane-2-carboxylic acid (predicted data)
4-hydroxy-3-methylbut-2-enoic acid = 3,4,5-trihydroxy-6-[(4-hydroxy-3-methylbut-2-enoyl)oxy]oxane-2-carboxylic acid (predicted data)
dimethyloxirane-2-carboxylic acid = 6-(3,3-dimethyloxirane-2-carbonyloxy)-3,4,5-trihydroxyoxane-2-carboxylic acid (predicted data)
1-hydroxy-2-{9-hydroxy-2-oxo-2H,8H,9H-furo[2,3-h]chromen-8-yl}propan-2-yl 3-methylbut-2-enoate = 3,4,5-trihydroxy-6-(2-{9-hydroxy-2-oxo-2H,8H,9H-furo[2,3-h]chromen-8-yl}-2-[(3-methylbut-2-enoyl)oxy]propoxy)oxane-2-carboxylic acid (predicted data)
7-hydroxy-6-(3-oxobut-1-en-1-yl)-2H-chromen-2-one = 3,4,5-trihydroxy-6-{[2-oxo-6-(3-oxobut-1-en-1-yl)-2H-chromen-7-yl]oxy}oxane-2-carboxylic acid (predicted data)
8-hydroxy-7-methoxy-6-(3-oxobut-1-en-1-yl)-2H-chromen-2-one = 3,4,5-trihydroxy-6-{[7-methoxy-2-oxo-6-(3-oxobut-1-en-1-yl)-2H-chromen-8-yl]oxy}oxane-2-carboxylic acid (predicted data)
5-hydroxy-7-methoxy-6-(3-oxobut-1-en-1-yl)-2H-chromen-2-one = 3,4,5-trihydroxy-6-{[7-methoxy-2-oxo-6-(3-oxobut-1-en-1-yl)-2H-chromen-5-yl]oxy}oxane-2-carboxylic acid (predicted data)
6-(4-hydroxy-3-oxobut-1-en-1-yl)-7-methoxy-2H-chromen-2-one = 3,4,5-trihydroxy-6-{[4-(7-methoxy-2-oxo-2H-chromen-6-yl)-2-oxobut-3-en-1-yl]oxy}oxane-2-carboxylic acid (predicted data)
6-(3-hydroxybut-1-en-1-yl)-7-methoxy-2H-chromen-2-one = 3,4,5-trihydroxy-6-{[4-(7-methoxy-2-oxo-2H-chromen-6-yl)but-3-en-2-yl]oxy}oxane-2-carboxylic acid (predicted data)
6-(1-hydroxy-3-oxobutyl)-7-methoxy-2H-chromen-2-one = 3,4,5-trihydroxy-6-[1-(7-methoxy-2-oxo-2H-chromen-6-yl)-3-oxobutoxy]oxane-2-carboxylic acid (predicted data)
7-hydroxy-6-(3-oxobutyl)-2H-chromen-2-one = 3,4,5-trihydroxy-6-{[2-oxo-6-(3-oxobutyl)-2H-chromen-7-yl]oxy}oxane-2-carboxylic acid (predicted data)
8-hydroxy-7-methoxy-6-(3-oxobutyl)-2H-chromen-2-one = 3,4,5-trihydroxy-6-{[7-methoxy-2-oxo-6-(3-oxobutyl)-2H-chromen-8-yl]oxy}oxane-2-carboxylic acid (predicted data)
5-hydroxy-7-methoxy-6-(3-oxobutyl)-2H-chromen-2-one = 3,4,5-trihydroxy-6-{[7-methoxy-2-oxo-6-(3-oxobutyl)-2H-chromen-5-yl]oxy}oxane-2-carboxylic acid (predicted data)
6-(4-hydroxy-3-oxobutyl)-7-methoxy-2H-chromen-2-one = 3,4,5-trihydroxy-6-[4-(7-methoxy-2-oxo-2H-chromen-6-yl)-2-oxobutoxy]oxane-2-carboxylic acid (predicted data)
6-(2-hydroxy-3-oxobutyl)-7-methoxy-2H-chromen-2-one = 3,4,5-trihydroxy-6-{[1-(7-methoxy-2-oxo-2H-chromen-6-yl)-3-oxobutan-2-yl]oxy}oxane-2-carboxylic acid (predicted data)
6-(3-hydroxybutyl)-7-methoxy-2H-chromen-2-one = 3,4,5-trihydroxy-6-{[4-(7-methoxy-2-oxo-2H-chromen-6-yl)butan-2-yl]oxy}oxane-2-carboxylic acid (predicted data)
2-[(1E)-3-hydroxy-3-methylbut-1-en-1-yl]-5-[(E)-2-(4-hydroxyphenyl)ethenyl]benzene-1,3-diol = 6-{4-[(E)-2-{3,5-dihydroxy-4-[(1E)-3-hydroxy-3-methylbut-1-en-1-yl]phenyl}ethenyl]phenoxy}-3,4,5-trihydroxyoxane-2-carboxylic acid (predicted data)
6-[(E)-2-(4-hydroxyphenyl)ethenyl]-3-[(1E)-3-methylbut-1-en-1-yl]benzene-1,2,4-triol = 6-{2,4-dihydroxy-6-[(E)-2-(4-hydroxyphenyl)ethenyl]-3-[(1E)-3-methylbut-1-en-1-yl]phenoxy}-3,4,5-trihydroxyoxane-2-carboxylic acid (predicted data)
6-[(E)-2-(4-hydroxyphenyl)ethenyl]-3-[(1E)-3-methylbut-1-en-1-yl]benzene-1,2,4-triol = 6-{2,5-dihydroxy-3-[(E)-2-(4-hydroxyphenyl)ethenyl]-6-[(1E)-3-methylbut-1-en-1-yl]phenoxy}-3,4,5-trihydroxyoxane-2-carboxylic acid (predicted data)
6-[(E)-2-(4-hydroxyphenyl)ethenyl]-3-[(1E)-3-methylbut-1-en-1-yl]benzene-1,2,4-triol = 3,4,5-trihydroxy-6-{4-[(E)-2-{2,3,5-trihydroxy-4-[(1E)-3-methylbut-1-en-1-yl]phenyl}ethenyl]phenoxy}oxane-2-carboxylic acid (predicted data)
6-[(E)-2-(4-hydroxyphenyl)ethenyl]-3-[(1E)-3-methylbut-1-en-1-yl]benzene-1,2,4-triol = 6-{3,4-dihydroxy-5-[(E)-2-(4-hydroxyphenyl)ethenyl]-2-[(1E)-3-methylbut-1-en-1-yl]phenoxy}-3,4,5-trihydroxyoxane-2-carboxylic acid (predicted data)
5-[(E)-2-(2,4-dihydroxyphenyl)ethenyl]-2-[(1E)-3-methylbut-1-en-1-yl]benzene-1,3-diol = 6-{2-[(E)-2-{3,5-dihydroxy-4-[(1E)-3-methylbut-1-en-1-yl]phenyl}ethenyl]-5-hydroxyphenoxy}-3,4,5-trihydroxyoxane-2-carboxylic acid (predicted data)
5-[(E)-2-(2,4-dihydroxyphenyl)ethenyl]-2-[(1E)-3-methylbut-1-en-1-yl]benzene-1,3-diol = 6-{5-[(E)-2-(2,4-dihydroxyphenyl)ethenyl]-3-hydroxy-2-[(1E)-3-methylbut-1-en-1-yl]phenoxy}-3,4,5-trihydroxyoxane-2-carboxylic acid (predicted data)
5-[(E)-2-(2,4-dihydroxyphenyl)ethenyl]-2-[(1E)-3-methylbut-1-en-1-yl]benzene-1,3-diol = 6-{4-[(E)-2-{3,5-dihydroxy-4-[(1E)-3-methylbut-1-en-1-yl]phenyl}ethenyl]-3-hydroxyphenoxy}-3,4,5-trihydroxyoxane-2-carboxylic acid (predicted data)
5-[(E)-2-(3,4-dihydroxyphenyl)ethenyl]-2-[(1E)-3-methylbut-1-en-1-yl]benzene-1,3-diol = 6-{5-[(E)-2-{3,5-dihydroxy-4-[(1E)-3-methylbut-1-en-1-yl]phenyl}ethenyl]-2-hydroxyphenoxy}-3,4,5-trihydroxyoxane-2-carboxylic acid (predicted data)
5-[(E)-2-(3,4-dihydroxyphenyl)ethenyl]-2-[(1E)-3-methylbut-1-en-1-yl]benzene-1,3-diol = 6-{5-[(E)-2-(3,4-dihydroxyphenyl)ethenyl]-3-hydroxy-2-[(1E)-3-methylbut-1-en-1-yl]phenoxy}-3,4,5-trihydroxyoxane-2-carboxylic acid (predicted data)
5-[(E)-2-(3,4-dihydroxyphenyl)ethenyl]-2-[(1E)-3-methylbut-1-en-1-yl]benzene-1,3-diol = 6-{4-[(E)-2-{3,5-dihydroxy-4-[(1E)-3-methylbut-1-en-1-yl]phenyl}ethenyl]-2-hydroxyphenoxy}-3,4,5-trihydroxyoxane-2-carboxylic acid (predicted data)
5-[3-(4-hydroxyphenyl)oxiran-2-yl]-2-[(1E)-3-methylbut-1-en-1-yl]benzene-1,3-diol = 3,4,5-trihydroxy-6-{3-hydroxy-5-[3-(4-hydroxyphenyl)oxiran-2-yl]-2-[(1E)-3-methylbut-1-en-1-yl]phenoxy}oxane-2-carboxylic acid (predicted data)
5-[3-(4-hydroxyphenyl)oxiran-2-yl]-2-[(1E)-3-methylbut-1-en-1-yl]benzene-1,3-diol = 6-[4-(3-{3,5-dihydroxy-4-[(1E)-3-methylbut-1-en-1-yl]phenyl}oxiran-2-yl)phenoxy]-3,4,5-trihydroxyoxane-2-carboxylic acid (predicted data)
5-[(E)-2-(4-hydroxyphenyl)ethenyl]-2-[3-(propan-2-yl)oxiran-2-yl]benzene-1,3-diol = 3,4,5-trihydroxy-6-{3-hydroxy-5-[(E)-2-(4-hydroxyphenyl)ethenyl]-2-[3-(propan-2-yl)oxiran-2-yl]phenoxy}oxane-2-carboxylic acid (predicted data)
5-[(E)-2-(4-hydroxyphenyl)ethenyl]-2-[3-(propan-2-yl)oxiran-2-yl]benzene-1,3-diol = 6-{4-[(E)-2-{3,5-dihydroxy-4-[3-(propan-2-yl)oxiran-2-yl]phenyl}ethenyl]phenoxy}-3,4,5-trihydroxyoxane-2-carboxylic acid (predicted data)
2-[(1E)-4-hydroxy-3-methylbut-1-en-1-yl]-5-[(E)-2-(4-hydroxyphenyl)ethenyl]benzene-1,3-diol = 6-{4-[(E)-2-{3,5-dihydroxy-4-[(1E)-4-hydroxy-3-methylbut-1-en-1-yl]phenyl}ethenyl]phenoxy}-3,4,5-trihydroxyoxane-2-carboxylic acid (predicted data)
5-[(E)-2-(4-hydroxyphenyl)ethenyl]-2-[(1E)-3-methylbuta-1,3-dien-1-yl]benzene-1,3-diol = 3,4,5-trihydroxy-6-{3-hydroxy-5-[(E)-2-(4-hydroxyphenyl)ethenyl]-2-[(1E)-3-methylbuta-1,3-dien-1-yl]phenoxy}oxane-2-carboxylic acid (predicted data)
5-[(E)-2-(4-hydroxyphenyl)ethenyl]-2-[(1E)-3-methylbuta-1,3-dien-1-yl]benzene-1,3-diol = 6-{4-[(E)-2-{3,5-dihydroxy-4-[(1E)-3-methylbuta-1,3-dien-1-yl]phenyl}ethenyl]phenoxy}-3,4,5-trihydroxyoxane-2-carboxylic acid (predicted data)
6-[(E)-2-(3,4-dihydroxyphenyl)ethenyl]-3-[(1E)-3-methylbut-1-en-1-yl]benzene-1,2,4-triol = 6-{6-[(E)-2-(3,4-dihydroxyphenyl)ethenyl]-2,4-dihydroxy-3-[(1E)-3-methylbut-1-en-1-yl]phenoxy}-3,4,5-trihydroxyoxane-2-carboxylic acid (predicted data)
6-[(E)-2-(3,4-dihydroxyphenyl)ethenyl]-3-[(1E)-3-methylbut-1-en-1-yl]benzene-1,2,4-triol = 6-{3-[(E)-2-(3,4-dihydroxyphenyl)ethenyl]-2,5-dihydroxy-6-[(1E)-3-methylbut-1-en-1-yl]phenoxy}-3,4,5-trihydroxyoxane-2-carboxylic acid (predicted data)
6-[(E)-2-(3,4-dihydroxyphenyl)ethenyl]-3-[(1E)-3-methylbut-1-en-1-yl]benzene-1,2,4-triol = 3,4,5-trihydroxy-6-{2-hydroxy-4-[(E)-2-{2,3,5-trihydroxy-4-[(1E)-3-methylbut-1-en-1-yl]phenyl}ethenyl]phenoxy}oxane-2-carboxylic acid (predicted data)
6-[(E)-2-(3,4-dihydroxyphenyl)ethenyl]-3-[(1E)-3-methylbut-1-en-1-yl]benzene-1,2,4-triol = 3,4,5-trihydroxy-6-{2-hydroxy-5-[(E)-2-{2,3,5-trihydroxy-4-[(1E)-3-methylbut-1-en-1-yl]phenyl}ethenyl]phenoxy}oxane-2-carboxylic acid (predicted data)
6-[(E)-2-(3,4-dihydroxyphenyl)ethenyl]-3-[(1E)-3-methylbut-1-en-1-yl]benzene-1,2,4-triol = 6-{5-[(E)-2-(3,4-dihydroxyphenyl)ethenyl]-3,4-dihydroxy-2-[(1E)-3-methylbut-1-en-1-yl]phenoxy}-3,4,5-trihydroxyoxane-2-carboxylic acid (predicted data)
5-[(E)-2-{3,5-dihydroxy-4-[(1E)-3-methylbut-1-en-1-yl]phenyl}ethenyl]benzene-1,2,4-triol = 6-{2-[(E)-2-{3,5-dihydroxy-4-[(1E)-3-methylbut-1-en-1-yl]phenyl}ethenyl]-4,5-dihydroxyphenoxy}-3,4,5-trihydroxyoxane-2-carboxylic acid (predicted data)
5-[(E)-2-{3,5-dihydroxy-4-[(1E)-3-methylbut-1-en-1-yl]phenyl}ethenyl]benzene-1,2,4-triol = 3,4,5-trihydroxy-6-{3-hydroxy-2-[(1E)-3-methylbut-1-en-1-yl]-5-[(E)-2-(2,4,5-trihydroxyphenyl)ethenyl]phenoxy}oxane-2-carboxylic acid (predicted data)
5-[(E)-2-{3,5-dihydroxy-4-[(1E)-3-methylbut-1-en-1-yl]phenyl}ethenyl]benzene-1,2,4-triol = 6-{4-[(E)-2-{3,5-dihydroxy-4-[(1E)-3-methylbut-1-en-1-yl]phenyl}ethenyl]-2,5-dihydroxyphenoxy}-3,4,5-trihydroxyoxane-2-carboxylic acid (predicted data)
5-[(E)-2-{3,5-dihydroxy-4-[(1E)-3-methylbut-1-en-1-yl]phenyl}ethenyl]benzene-1,2,4-triol = 6-{5-[(E)-2-{3,5-dihydroxy-4-[(1E)-3-methylbut-1-en-1-yl]phenyl}ethenyl]-2,4-dihydroxyphenoxy}-3,4,5-trihydroxyoxane-2-carboxylic acid (predicted data)
5-[(E)-2-{3,5-dihydroxy-4-[(1E)-3-methylbut-1-en-1-yl]phenyl}ethenyl]benzene-1,2,3-triol = 6-{5-[(E)-2-{3,5-dihydroxy-4-[(1E)-3-methylbut-1-en-1-yl]phenyl}ethenyl]-2,3-dihydroxyphenoxy}-3,4,5-trihydroxyoxane-2-carboxylic acid (predicted data)
5-[(E)-2-{3,5-dihydroxy-4-[(1E)-3-methylbut-1-en-1-yl]phenyl}ethenyl]benzene-1,2,3-triol = 3,4,5-trihydroxy-6-{3-hydroxy-2-[(1E)-3-methylbut-1-en-1-yl]-5-[(E)-2-(3,4,5-trihydroxyphenyl)ethenyl]phenoxy}oxane-2-carboxylic acid (predicted data)
5-[(E)-2-{3,5-dihydroxy-4-[(1E)-3-methylbut-1-en-1-yl]phenyl}ethenyl]benzene-1,2,3-triol = 6-{4-[(E)-2-{3,5-dihydroxy-4-[(1E)-3-methylbut-1-en-1-yl]phenyl}ethenyl]-2,6-dihydroxyphenoxy}-3,4,5-trihydroxyoxane-2-carboxylic acid (predicted data)
4-[(E)-2-{3,5-dihydroxy-4-[(1E)-3-methylbut-1-en-1-yl]phenyl}ethenyl]benzene-1,2,3-triol = 6-{6-[(E)-2-{3,5-dihydroxy-4-[(1E)-3-methylbut-1-en-1-yl]phenyl}ethenyl]-2,3-dihydroxyphenoxy}-3,4,5-trihydroxyoxane-2-carboxylic acid (predicted data)
4-[(E)-2-{3,5-dihydroxy-4-[(1E)-3-methylbut-1-en-1-yl]phenyl}ethenyl]benzene-1,2,3-triol = 3,4,5-trihydroxy-6-{3-hydroxy-2-[(1E)-3-methylbut-1-en-1-yl]-5-[(E)-2-(2,3,4-trihydroxyphenyl)ethenyl]phenoxy}oxane-2-carboxylic acid (predicted data)
4-[(E)-2-{3,5-dihydroxy-4-[(1E)-3-methylbut-1-en-1-yl]phenyl}ethenyl]benzene-1,2,3-triol = 6-{4-[(E)-2-{3,5-dihydroxy-4-[(1E)-3-methylbut-1-en-1-yl]phenyl}ethenyl]-2,3-dihydroxyphenoxy}-3,4,5-trihydroxyoxane-2-carboxylic acid (predicted data)
4-[(E)-2-{3,5-dihydroxy-4-[(1E)-3-methylbut-1-en-1-yl]phenyl}ethenyl]benzene-1,2,3-triol = 6-{3-[(E)-2-{3,5-dihydroxy-4-[(1E)-3-methylbut-1-en-1-yl]phenyl}ethenyl]-2,6-dihydroxyphenoxy}-3,4,5-trihydroxyoxane-2-carboxylic acid (predicted data)
5-[3-(3,4-dihydroxyphenyl)oxiran-2-yl]-2-[(1E)-3-methylbut-1-en-1-yl]benzene-1,3-diol = 6-{5-[3-(3,4-dihydroxyphenyl)oxiran-2-yl]-3-hydroxy-2-[(1E)-3-methylbut-1-en-1-yl]phenoxy}-3,4,5-trihydroxyoxane-2-carboxylic acid (predicted data)
5-[3-(3,4-dihydroxyphenyl)oxiran-2-yl]-2-[(1E)-3-methylbut-1-en-1-yl]benzene-1,3-diol = 6-[4-(3-{3,5-dihydroxy-4-[(1E)-3-methylbut-1-en-1-yl]phenyl}oxiran-2-yl)-2-hydroxyphenoxy]-3,4,5-trihydroxyoxane-2-carboxylic acid (predicted data)
5-[3-(3,4-dihydroxyphenyl)oxiran-2-yl]-2-[(1E)-3-methylbut-1-en-1-yl]benzene-1,3-diol = 6-[5-(3-{3,5-dihydroxy-4-[(1E)-3-methylbut-1-en-1-yl]phenyl}oxiran-2-yl)-2-hydroxyphenoxy]-3,4,5-trihydroxyoxane-2-carboxylic acid (predicted data)
5-[(E)-2-(3,4-dihydroxyphenyl)ethenyl]-2-[3-(propan-2-yl)oxiran-2-yl]benzene-1,3-diol = 6-{5-[(E)-2-(3,4-dihydroxyphenyl)ethenyl]-3-hydroxy-2-[3-(propan-2-yl)oxiran-2-yl]phenoxy}-3,4,5-trihydroxyoxane-2-carboxylic acid (predicted data)
5-[(E)-2-(3,4-dihydroxyphenyl)ethenyl]-2-[3-(propan-2-yl)oxiran-2-yl]benzene-1,3-diol = 6-{4-[(E)-2-{3,5-dihydroxy-4-[3-(propan-2-yl)oxiran-2-yl]phenyl}ethenyl]-2-hydroxyphenoxy}-3,4,5-trihydroxyoxane-2-carboxylic acid (predicted data)
5-[(E)-2-(3,4-dihydroxyphenyl)ethenyl]-2-[3-(propan-2-yl)oxiran-2-yl]benzene-1,3-diol = 6-{5-[(E)-2-{3,5-dihydroxy-4-[3-(propan-2-yl)oxiran-2-yl]phenyl}ethenyl]-2-hydroxyphenoxy}-3,4,5-trihydroxyoxane-2-carboxylic acid (predicted data)
5-[(E)-2-(3,4-dihydroxyphenyl)ethenyl]-2-[(1E)-3-methylbuta-1,3-dien-1-yl]benzene-1,3-diol = 6-{5-[(E)-2-(3,4-dihydroxyphenyl)ethenyl]-3-hydroxy-2-[(1E)-3-methylbuta-1,3-dien-1-yl]phenoxy}-3,4,5-trihydroxyoxane-2-carboxylic acid (predicted data)
5-[(E)-2-(3,4-dihydroxyphenyl)ethenyl]-2-[(1E)-3-methylbuta-1,3-dien-1-yl]benzene-1,3-diol = 6-{4-[(E)-2-{3,5-dihydroxy-4-[(1E)-3-methylbuta-1,3-dien-1-yl]phenyl}ethenyl]-2-hydroxyphenoxy}-3,4,5-trihydroxyoxane-2-carboxylic acid (predicted data)
5-[(E)-2-(3,4-dihydroxyphenyl)ethenyl]-2-[(1E)-3-methylbuta-1,3-dien-1-yl]benzene-1,3-diol = 6-{5-[(E)-2-{3,5-dihydroxy-4-[(1E)-3-methylbuta-1,3-dien-1-yl]phenyl}ethenyl]-2-hydroxyphenoxy}-3,4,5-trihydroxyoxane-2-carboxylic acid (predicted data)
8-(2-hydroxypropan-2-yl)-2-oxo-2H,8H,9H-furo[2,3-h]chromen-9-yl (2E)-2-methylbut-2-enoate = 3,4,5-trihydroxy-6-{[2-(9-{[(2E)-2-methylbut-2-enoyl]oxy}-2-oxo-2H,8H,9H-furo[2,3-h]chromen-8-yl)propan-2-yl]oxy}oxane-2-carboxylic acid (predicted data)
Acetic acid = 6-(acetyloxy)-3,4,5-trihydroxyoxane-2-carboxylic acid (predicted data)
Tiglic acid = 3,4,5-trihydroxy-6-{[(2E)-2-methylbut-2-enoyl]oxy}oxane-2-carboxylic acid (predicted data)
2-{9-hydroxy-2-oxo-2H,8H,9H-furo[2,3-h]chromen-8-yl}propan-2-yl acetate = 6-({8-[2-(acetyloxy)propan-2-yl]-2-oxo-2H,8H,9H-furo[2,3-h]chromen-9-yl}oxy)-3,4,5-trihydroxyoxane-2-carboxylic acid (predicted data)
Glycolic acid = 6-(carboxymethoxy)-3,4,5-trihydroxyoxane-2-carboxylic acid (predicted data)
Glycolic acid = 3,4,5-trihydroxy-6-[(2-hydroxyacetyl)oxy]oxane-2-carboxylic acid (predicted data)
(2Z)-2-(hydroxymethyl)but-2-enoic acid = 6-[(2Z)-2-carboxy-2-ethylideneethoxy]-3,4,5-trihydroxyoxane-2-carboxylic acid (predicted data)
(2Z)-2-(hydroxymethyl)but-2-enoic acid = 3,4,5-trihydroxy-6-{[(2E)-2-(hydroxymethyl)but-2-enoyl]oxy}oxane-2-carboxylic acid (predicted data)
4-hydroxy-2-methylbut-2-enoic acid = 6-[(3-carboxy-3-methylprop-2-en-1-yl)oxy]-3,4,5-trihydroxyoxane-2-carboxylic acid (predicted data)
4-hydroxy-2-methylbut-2-enoic acid = 3,4,5-trihydroxy-6-[(4-hydroxy-2-methylbut-2-enoyl)oxy]oxane-2-carboxylic acid (predicted data)
2,3-dimethyloxirane-2-carboxylic acid = 6-(2,3-dimethyloxirane-2-carbonyloxy)-3,4,5-trihydroxyoxane-2-carboxylic acid (predicted data)
4,4',5,5',6,6'-hexahydroxy-[1,1'-biphenyl]-2,2'-dicarboxylic acid = 6-[(6-carboxy-3,4,5-trihydroxyoxan-2-yl)oxy]-4,4',5,5',6'-pentahydroxy-[1,1'-biphenyl]-2,2'-dicarboxylic acid (predicted data)
4,4',5,5',6,6'-hexahydroxy-[1,1'-biphenyl]-2,2'-dicarboxylic acid = 5-[(6-carboxy-3,4,5-trihydroxyoxan-2-yl)oxy]-4,4',5',6,6'-pentahydroxy-[1,1'-biphenyl]-2,2'-dicarboxylic acid (predicted data)
4,4',5,5',6,6'-hexahydroxy-[1,1'-biphenyl]-2,2'-dicarboxylic acid = 4-[(6-carboxy-3,4,5-trihydroxyoxan-2-yl)oxy]-4',5,5',6,6'-pentahydroxy-[1,1'-biphenyl]-2,2'-dicarboxylic acid (predicted data)
4,4',5,5',6,6'-hexahydroxy-[1,1'-biphenyl]-2,2'-dicarboxylic acid = 6-{6'-carboxy-2',3',4,4',5,6-hexahydroxy-[1,1'-biphenyl]-2-carbonyloxy}-3,4,5-trihydroxyoxane-2-carboxylic acid (predicted data)
3,4,8,9,10-pentahydroxy-6-oxo-6H-benzo[c]chromene-1-carboxylic acid = 6-({1-carboxy-3,4,8,9-tetrahydroxy-6-oxo-6H-benzo[c]chromen-10-yl}oxy)-3,4,5-trihydroxyoxane-2-carboxylic acid (predicted data)
3,4,8,9,10-pentahydroxy-6-oxo-6H-benzo[c]chromene-1-carboxylic acid = 6-({1-carboxy-3,4,8,10-tetrahydroxy-6-oxo-6H-benzo[c]chromen-9-yl}oxy)-3,4,5-trihydroxyoxane-2-carboxylic acid (predicted data)
3,4,8,9,10-pentahydroxy-6-oxo-6H-benzo[c]chromene-1-carboxylic acid = 6-({1-carboxy-3,4,9,10-tetrahydroxy-6-oxo-6H-benzo[c]chromen-8-yl}oxy)-3,4,5-trihydroxyoxane-2-carboxylic acid (predicted data)
3,4,8,9,10-pentahydroxy-6-oxo-6H-benzo[c]chromene-1-carboxylic acid = 6-({1-carboxy-4,8,9,10-tetrahydroxy-6-oxo-6H-benzo[c]chromen-3-yl}oxy)-3,4,5-trihydroxyoxane-2-carboxylic acid (predicted data)
3,4,8,9,10-pentahydroxy-6-oxo-6H-benzo[c]chromene-1-carboxylic acid = 6-({1-carboxy-3,8,9,10-tetrahydroxy-6-oxo-6H-benzo[c]chromen-4-yl}oxy)-3,4,5-trihydroxyoxane-2-carboxylic acid (predicted data)
3,4,8,9,10-pentahydroxy-6-oxo-6H-benzo[c]chromene-1-carboxylic acid = 3,4,5-trihydroxy-6-{3,4,8,9,10-pentahydroxy-6-oxo-6H-benzo[c]chromene-1-carbonyloxy}oxane-2-carboxylic acid (predicted data)
Dihydromorelloflavone = 6-({8-[5,7-dihydroxy-2-(4-hydroxyphenyl)-4-oxo-3,4-dihydro-2H-1-benzopyran-3-yl]-2-(3,4-dihydroxyphenyl)-7-hydroxy-4-oxo-3,4-dihydro-2H-1-benzopyran-5-yl}oxy)-3,4,5-trihydroxyoxane-2-carboxylic acid (predicted data)
Dihydromorelloflavone = 6-(4-{8-[5,7-dihydroxy-2-(4-hydroxyphenyl)-4-oxo-3,4-dihydro-2H-1-benzopyran-3-yl]-5,7-dihydroxy-4-oxo-3,4-dihydro-2H-1-benzopyran-2-yl}-2-hydroxyphenoxy)-3,4,5-trihydroxyoxane-2-carboxylic acid (predicted data)
Dihydromorelloflavone = 6-(5-{8-[5,7-dihydroxy-2-(4-hydroxyphenyl)-4-oxo-3,4-dihydro-2H-1-benzopyran-3-yl]-5,7-dihydroxy-4-oxo-3,4-dihydro-2H-1-benzopyran-2-yl}-2-hydroxyphenoxy)-3,4,5-trihydroxyoxane-2-carboxylic acid (predicted data)
Dihydromorelloflavone = 6-(4-{3-[2-(3,4-dihydroxyphenyl)-5,7-dihydroxy-4-oxo-3,4-dihydro-2H-1-benzopyran-8-yl]-5,7-dihydroxy-4-oxo-3,4-dihydro-2H-1-benzopyran-2-yl}phenoxy)-3,4,5-trihydroxyoxane-2-carboxylic acid (predicted data)
Dihydromorelloflavone = 6-({3-[2-(3,4-dihydroxyphenyl)-5,7-dihydroxy-4-oxo-3,4-dihydro-2H-1-benzopyran-8-yl]-7-hydroxy-2-(4-hydroxyphenyl)-4-oxo-3,4-dihydro-2H-1-benzopyran-5-yl}oxy)-3,4,5-trihydroxyoxane-2-carboxylic acid (predicted data)
Dihydromorelloflavone = 6-({3-[2-(3,4-dihydroxyphenyl)-5,7-dihydroxy-4-oxo-3,4-dihydro-2H-1-benzopyran-8-yl]-5-hydroxy-2-(4-hydroxyphenyl)-4-oxo-3,4-dihydro-2H-1-benzopyran-7-yl}oxy)-3,4,5-trihydroxyoxane-2-carboxylic acid (predicted data)
Dihydromorelloflavone = 6-({8-[5,7-dihydroxy-2-(4-hydroxyphenyl)-4-oxo-3,4-dihydro-2H-1-benzopyran-3-yl]-2-(3,4-dihydroxyphenyl)-5-hydroxy-4-oxo-3,4-dihydro-2H-1-benzopyran-7-yl}oxy)-3,4,5-trihydroxyoxane-2-carboxylic acid (predicted data)
Orientin = 6-(4-{5,7-dihydroxy-4-oxo-8-[3,4,5-trihydroxy-6-(hydroxymethyl)oxan-2-yl]-4H-chromen-2-yl}-2-hydroxyphenoxy)-3,4,5-trihydroxyoxane-2-carboxylic acid (predicted data)
Orientin = 6-(5-{5,7-dihydroxy-4-oxo-8-[3,4,5-trihydroxy-6-(hydroxymethyl)oxan-2-yl]-4H-chromen-2-yl}-2-hydroxyphenoxy)-3,4,5-trihydroxyoxane-2-carboxylic acid (predicted data)
Orientin = 6-{[2-(3,4-dihydroxyphenyl)-7-hydroxy-4-oxo-8-[3,4,5-trihydroxy-6-(hydroxymethyl)oxan-2-yl]-4H-chromen-5-yl]oxy}-3,4,5-trihydroxyoxane-2-carboxylic acid (predicted data)
Orientin = 6-{[2-(3,4-dihydroxyphenyl)-5-hydroxy-4-oxo-8-[3,4,5-trihydroxy-6-(hydroxymethyl)oxan-2-yl]-4H-chromen-7-yl]oxy}-3,4,5-trihydroxyoxane-2-carboxylic acid (predicted data)
8-(1-hydroxy-2-methoxypropan-2-yl)-2H-furo[2,3-h]chromen-2-one = 3,4,5-trihydroxy-6-(2-methoxy-2-{2-oxo-2H-furo[2,3-h]chromen-8-yl}propoxy)oxane-2-carboxylic acid (predicted data)
Ovalitenone = 6-[1-(2H-1,3-benzodioxol-5-yl)-3-(4-methoxy-1-benzofuran-5-yl)-1,3-dioxopropan-2-yl]-3,4,5-trihydroxyoxane-2-carboxylic acid (predicted data)
3,4-Methylenedioxybenzoic acid = 6-(2H-1,3-benzodioxole-5-carbonyloxy)-3,4,5-trihydroxyoxane-2-carboxylic acid (predicted data)
1-(6-hydroxy-2H-1,3-benzodioxol-5-yl)-3-(4-methoxy-1-benzofuran-5-yl)propane-1,3-dione = 3,4,5-trihydroxy-6-({6-[3-(4-methoxy-1-benzofuran-5-yl)-3-oxopropanoyl]-2H-1,3-benzodioxol-5-yl}oxy)oxane-2-carboxylic acid (predicted data)
1-(6-hydroxy-2H-1,3-benzodioxol-5-yl)-3-(4-methoxy-1-benzofuran-5-yl)propane-1,3-dione = 3,4,5-trihydroxy-6-[1-(6-hydroxy-2H-1,3-benzodioxol-5-yl)-3-(4-methoxy-1-benzofuran-5-yl)-1,3-dioxopropan-2-yl]oxane-2-carboxylic acid (predicted data)
1-(2H-1,3-benzodioxol-5-yl)-3-(6-hydroxy-4-methoxy-1-benzofuran-5-yl)propane-1,3-dione = 6-({5-[3-(2H-1,3-benzodioxol-5-yl)-3-oxopropanoyl]-4-methoxy-1-benzofuran-6-yl}oxy)-3,4,5-trihydroxyoxane-2-carboxylic acid (predicted data)
1-(2H-1,3-benzodioxol-5-yl)-3-(6-hydroxy-4-methoxy-1-benzofuran-5-yl)propane-1,3-dione = 6-[1-(2H-1,3-benzodioxol-5-yl)-3-(6-hydroxy-4-methoxy-1-benzofuran-5-yl)-1,3-dioxopropan-2-yl]-3,4,5-trihydroxyoxane-2-carboxylic acid (predicted data)
1-(2H-1,3-benzodioxol-5-yl)-3-(4-hydroxy-1-benzofuran-5-yl)propane-1,3-dione = 6-({5-[3-(2H-1,3-benzodioxol-5-yl)-3-oxopropanoyl]-1-benzofuran-4-yl}oxy)-3,4,5-trihydroxyoxane-2-carboxylic acid (predicted data)
1-(2H-1,3-benzodioxol-5-yl)-3-(4-hydroxy-1-benzofuran-5-yl)propane-1,3-dione = 6-[1-(2H-1,3-benzodioxol-5-yl)-3-(4-hydroxy-1-benzofuran-5-yl)-1,3-dioxopropan-2-yl]-3,4,5-trihydroxyoxane-2-carboxylic acid (predicted data)
1-(3,4-dihydroxyphenyl)-3-(4-methoxy-1-benzofuran-5-yl)propane-1,3-dione = 3,4,5-trihydroxy-6-{2-hydroxy-5-[3-(4-methoxy-1-benzofuran-5-yl)-3-oxopropanoyl]phenoxy}oxane-2-carboxylic acid (predicted data)
1-(3,4-dihydroxyphenyl)-3-(4-methoxy-1-benzofuran-5-yl)propane-1,3-dione = 3,4,5-trihydroxy-6-{2-hydroxy-4-[3-(4-methoxy-1-benzofuran-5-yl)-3-oxopropanoyl]phenoxy}oxane-2-carboxylic acid (predicted data)
1-(3,4-dihydroxyphenyl)-3-(4-methoxy-1-benzofuran-5-yl)propane-1,3-dione = 6-[1-(3,4-dihydroxyphenyl)-3-(4-methoxy-1-benzofuran-5-yl)-1,3-dioxopropan-2-yl]-3,4,5-trihydroxyoxane-2-carboxylic acid (predicted data)
3-(2H-1,3-benzodioxol-5-yl)-3-hydroxy-1-(4-methoxy-1-benzofuran-5-yl)propan-1-one = 6-[1-(2H-1,3-benzodioxol-5-yl)-3-(4-methoxy-1-benzofuran-5-yl)-3-oxopropoxy]-3,4,5-trihydroxyoxane-2-carboxylic acid (predicted data)
1-(2H-1,3-benzodioxol-5-yl)-3-hydroxy-3-(4-methoxy-1-benzofuran-5-yl)propan-1-one = 6-[3-(2H-1,3-benzodioxol-5-yl)-1-(4-methoxy-1-benzofuran-5-yl)-3-oxopropoxy]-3,4,5-trihydroxyoxane-2-carboxylic acid (predicted data)
1-(6-hydroxy-4-methoxy-1-benzofuran-5-yl)ethan-1-one = 6-[(5-acetyl-4-methoxy-1-benzofuran-6-yl)oxy]-3,4,5-trihydroxyoxane-2-carboxylic acid (predicted data)
1-(4-hydroxy-1-benzofuran-5-yl)ethan-1-one = 6-[(5-acetyl-1-benzofuran-4-yl)oxy]-3,4,5-trihydroxyoxane-2-carboxylic acid (predicted data)
1-(4-methoxy-1-benzofuran-5-yl)ethan-1-ol = 3,4,5-trihydroxy-6-[1-(4-methoxy-1-benzofuran-5-yl)ethoxy]oxane-2-carboxylic acid (predicted data)
6-hydroxy-2H-1,3-benzodioxole-5-carboxylic acid = 6-[(6-carboxy-3,4,5-trihydroxyoxan-2-yl)oxy]-2H-1,3-benzodioxole-5-carboxylic acid (predicted data)
6-hydroxy-2H-1,3-benzodioxole-5-carboxylic acid = 3,4,5-trihydroxy-6-(6-hydroxy-2H-1,3-benzodioxole-5-carbonyloxy)oxane-2-carboxylic acid (predicted data)
3-(4-methoxy-1-benzofuran-5-yl)-3-oxopropanoic acid = 3,4,5-trihydroxy-6-{[3-(4-methoxy-1-benzofuran-5-yl)-3-oxopropanoyl]oxy}oxane-2-carboxylic acid (predicted data)
3-(4-methoxy-1-benzofuran-5-yl)-3-oxopropanoic acid = 6-[1-carboxy-2-(4-methoxy-1-benzofuran-5-yl)-2-oxoethyl]-3,4,5-trihydroxyoxane-2-carboxylic acid (predicted data)
Sesamol = 6-(2H-1,3-benzodioxol-5-yloxy)-3,4,5-trihydroxyoxane-2-carboxylic acid (predicted data)
2-(4-methoxy-1-benzofuran-5-yl)-2-oxoacetic acid = 3,4,5-trihydroxy-6-{[2-(4-methoxy-1-benzofuran-5-yl)-2-oxoacetyl]oxy}oxane-2-carboxylic acid (predicted data)
4-methoxy-1-benzofuran-5-carboxylic acid = 3,4,5-trihydroxy-6-(4-methoxy-1-benzofuran-5-carbonyloxy)oxane-2-carboxylic acid (predicted data)
4-methoxy-1-benzofuran-6-ol = 3,4,5-trihydroxy-6-[(4-methoxy-1-benzofuran-6-yl)oxy]oxane-2-carboxylic acid (predicted data)
3-(2H-1,3-benzodioxol-5-yl)-3-oxopropanoic acid = 6-{[3-(2H-1,3-benzodioxol-5-yl)-3-oxopropanoyl]oxy}-3,4,5-trihydroxyoxane-2-carboxylic acid (predicted data)
3-(2H-1,3-benzodioxol-5-yl)-3-oxopropanoic acid = 6-[2-(2H-1,3-benzodioxol-5-yl)-1-carboxy-2-oxoethyl]-3,4,5-trihydroxyoxane-2-carboxylic acid (predicted data)
2-(2H-1,3-benzodioxol-5-yl)-2-oxoacetic acid = 6-{[2-(2H-1,3-benzodioxol-5-yl)-2-oxoacetyl]oxy}-3,4,5-trihydroxyoxane-2-carboxylic acid (predicted data)
1-benzofuran-4-ol = 6-(1-benzofuran-4-yloxy)-3,4,5-trihydroxyoxane-2-carboxylic acid (predicted data)
Morusinol = 3,4,5-trihydroxy-6-{3-hydroxy-4-[5-hydroxy-3-(3-hydroxy-3-methylbutyl)-8,8-dimethyl-4-oxo-4H,8H-pyrano[2,3-f]chromen-2-yl]phenoxy}oxane-2-carboxylic acid (predicted data)
Morusinol = 3,4,5-trihydroxy-6-{5-hydroxy-2-[5-hydroxy-3-(3-hydroxy-3-methylbutyl)-8,8-dimethyl-4-oxo-4H,8H-pyrano[2,3-f]chromen-2-yl]phenoxy}oxane-2-carboxylic acid (predicted data)
Morusinol = 6-{[2-(2,4-dihydroxyphenyl)-3-(3-hydroxy-3-methylbutyl)-8,8-dimethyl-4-oxo-4H,8H-pyrano[2,3-f]chromen-5-yl]oxy}-3,4,5-trihydroxyoxane-2-carboxylic acid (predicted data)
Bergaptol = 3,4,5-trihydroxy-6-({7-oxo-7H-furo[3,2-g]chromen-4-yl}oxy)oxane-2-carboxylic acid (predicted data)
4-{[3-(hydroxymethyl)-3-methyloxiran-2-yl]methoxy}-7H-furo[3,2-g]chromen-7-one = 3,4,5-trihydroxy-6-({2-methyl-3-[({7-oxo-7H-furo[3,2-g]chromen-4-yl}oxy)methyl]oxiran-2-yl}methoxy)oxane-2-carboxylic acid (predicted data)
Quercetagitrin = 3,4,5-trihydroxy-6-[2-hydroxy-4-(3,5,6-trihydroxy-4-oxo-7-{[3,4,5-trihydroxy-6-(hydroxymethyl)oxan-2-yl]oxy}-4H-chromen-2-yl)phenoxy]oxane-2-carboxylic acid (predicted data)
Quercetagitrin = 3,4,5-trihydroxy-6-[2-hydroxy-5-(3,5,6-trihydroxy-4-oxo-7-{[3,4,5-trihydroxy-6-(hydroxymethyl)oxan-2-yl]oxy}-4H-chromen-2-yl)phenoxy]oxane-2-carboxylic acid (predicted data)
Quercetagitrin = 6-{[2-(3,4-dihydroxyphenyl)-5,6-dihydroxy-4-oxo-7-{[3,4,5-trihydroxy-6-(hydroxymethyl)oxan-2-yl]oxy}-4H-chromen-3-yl]oxy}-3,4,5-trihydroxyoxane-2-carboxylic acid (predicted data)
Quercetagitrin = 6-{[2-(3,4-dihydroxyphenyl)-3,6-dihydroxy-4-oxo-7-{[3,4,5-trihydroxy-6-(hydroxymethyl)oxan-2-yl]oxy}-4H-chromen-5-yl]oxy}-3,4,5-trihydroxyoxane-2-carboxylic acid (predicted data)
Quercetagitrin = 6-{[2-(3,4-dihydroxyphenyl)-3,5-dihydroxy-4-oxo-7-{[3,4,5-trihydroxy-6-(hydroxymethyl)oxan-2-yl]oxy}-4H-chromen-6-yl]oxy}-3,4,5-trihydroxyoxane-2-carboxylic acid (predicted data)
2-(3,4-dihydroxyphenyl)-3,5,6,7-tetrahydroxy-4H-chromen-4-one = 3,4,5-trihydroxy-6-[2-hydroxy-4-(3,5,6,7-tetrahydroxy-4-oxo-4H-chromen-2-yl)phenoxy]oxane-2-carboxylic acid (predicted data)
2-(3,4-dihydroxyphenyl)-3,5,6,7-tetrahydroxy-4H-chromen-4-one = 3,4,5-trihydroxy-6-[2-hydroxy-5-(3,5,6,7-tetrahydroxy-4-oxo-4H-chromen-2-yl)phenoxy]oxane-2-carboxylic acid (predicted data)
2-(3,4-dihydroxyphenyl)-3,5,6,7-tetrahydroxy-4H-chromen-4-one = 6-{[2-(3,4-dihydroxyphenyl)-5,6,7-trihydroxy-4-oxo-4H-chromen-3-yl]oxy}-3,4,5-trihydroxyoxane-2-carboxylic acid (predicted data)
2-(3,4-dihydroxyphenyl)-3,5,6,7-tetrahydroxy-4H-chromen-4-one = 6-{[2-(3,4-dihydroxyphenyl)-3,6,7-trihydroxy-4-oxo-4H-chromen-5-yl]oxy}-3,4,5-trihydroxyoxane-2-carboxylic acid (predicted data)
2-(3,4-dihydroxyphenyl)-3,5,6,7-tetrahydroxy-4H-chromen-4-one = 6-{[2-(3,4-dihydroxyphenyl)-3,5,7-trihydroxy-4-oxo-4H-chromen-6-yl]oxy}-3,4,5-trihydroxyoxane-2-carboxylic acid (predicted data)
2-(3,4-dihydroxyphenyl)-3,5,6,7-tetrahydroxy-4H-chromen-4-one = 6-{[2-(3,4-dihydroxyphenyl)-3,5,6-trihydroxy-4-oxo-4H-chromen-7-yl]oxy}-3,4,5-trihydroxyoxane-2-carboxylic acid (predicted data)
3,5,6,7-tetrahydroxy-2-(3,4,5-trihydroxyphenyl)-4H-chromen-4-one = 6-[2,3-dihydroxy-5-(3,5,6,7-tetrahydroxy-4-oxo-4H-chromen-2-yl)phenoxy]-3,4,5-trihydroxyoxane-2-carboxylic acid (predicted data)
3,5,6,7-tetrahydroxy-2-(3,4,5-trihydroxyphenyl)-4H-chromen-4-one = 6-[2,6-dihydroxy-4-(3,5,6,7-tetrahydroxy-4-oxo-4H-chromen-2-yl)phenoxy]-3,4,5-trihydroxyoxane-2-carboxylic acid (predicted data)
3,5,6,7-tetrahydroxy-2-(3,4,5-trihydroxyphenyl)-4H-chromen-4-one = 3,4,5-trihydroxy-6-{[5,6,7-trihydroxy-4-oxo-2-(3,4,5-trihydroxyphenyl)-4H-chromen-3-yl]oxy}oxane-2-carboxylic acid (predicted data)
3,5,6,7-tetrahydroxy-2-(3,4,5-trihydroxyphenyl)-4H-chromen-4-one = 3,4,5-trihydroxy-6-{[3,6,7-trihydroxy-4-oxo-2-(3,4,5-trihydroxyphenyl)-4H-chromen-5-yl]oxy}oxane-2-carboxylic acid (predicted data)
3,5,6,7-tetrahydroxy-2-(3,4,5-trihydroxyphenyl)-4H-chromen-4-one = 3,4,5-trihydroxy-6-{[3,5,7-trihydroxy-4-oxo-2-(3,4,5-trihydroxyphenyl)-4H-chromen-6-yl]oxy}oxane-2-carboxylic acid (predicted data)
3,5,6,7-tetrahydroxy-2-(3,4,5-trihydroxyphenyl)-4H-chromen-4-one = 3,4,5-trihydroxy-6-{[3,5,6-trihydroxy-4-oxo-2-(3,4,5-trihydroxyphenyl)-4H-chromen-7-yl]oxy}oxane-2-carboxylic acid (predicted data)
3,5,6,7-tetrahydroxy-2-(2,3,4-trihydroxyphenyl)-4H-chromen-4-one = 6-[2,3-dihydroxy-6-(3,5,6,7-tetrahydroxy-4-oxo-4H-chromen-2-yl)phenoxy]-3,4,5-trihydroxyoxane-2-carboxylic acid (predicted data)
3,5,6,7-tetrahydroxy-2-(2,3,4-trihydroxyphenyl)-4H-chromen-4-one = 6-[2,3-dihydroxy-4-(3,5,6,7-tetrahydroxy-4-oxo-4H-chromen-2-yl)phenoxy]-3,4,5-trihydroxyoxane-2-carboxylic acid (predicted data)
3,5,6,7-tetrahydroxy-2-(2,3,4-trihydroxyphenyl)-4H-chromen-4-one = 6-[2,6-dihydroxy-3-(3,5,6,7-tetrahydroxy-4-oxo-4H-chromen-2-yl)phenoxy]-3,4,5-trihydroxyoxane-2-carboxylic acid (predicted data)
3,5,6,7-tetrahydroxy-2-(2,3,4-trihydroxyphenyl)-4H-chromen-4-one = 3,4,5-trihydroxy-6-{[5,6,7-trihydroxy-4-oxo-2-(2,3,4-trihydroxyphenyl)-4H-chromen-3-yl]oxy}oxane-2-carboxylic acid (predicted data)
3,5,6,7-tetrahydroxy-2-(2,3,4-trihydroxyphenyl)-4H-chromen-4-one = 3,4,5-trihydroxy-6-{[3,6,7-trihydroxy-4-oxo-2-(2,3,4-trihydroxyphenyl)-4H-chromen-5-yl]oxy}oxane-2-carboxylic acid (predicted data)
3,5,6,7-tetrahydroxy-2-(2,3,4-trihydroxyphenyl)-4H-chromen-4-one = 3,4,5-trihydroxy-6-{[3,5,7-trihydroxy-4-oxo-2-(2,3,4-trihydroxyphenyl)-4H-chromen-6-yl]oxy}oxane-2-carboxylic acid (predicted data)
3,5,6,7-tetrahydroxy-2-(2,3,4-trihydroxyphenyl)-4H-chromen-4-one = 3,4,5-trihydroxy-6-{[3,5,6-trihydroxy-4-oxo-2-(2,3,4-trihydroxyphenyl)-4H-chromen-7-yl]oxy}oxane-2-carboxylic acid (predicted data)
3,5,6,7-tetrahydroxy-2-(2,4,5-trihydroxyphenyl)-4H-chromen-4-one = 6-[4,5-dihydroxy-2-(3,5,6,7-tetrahydroxy-4-oxo-4H-chromen-2-yl)phenoxy]-3,4,5-trihydroxyoxane-2-carboxylic acid (predicted data)
3,5,6,7-tetrahydroxy-2-(2,4,5-trihydroxyphenyl)-4H-chromen-4-one = 6-[2,5-dihydroxy-4-(3,5,6,7-tetrahydroxy-4-oxo-4H-chromen-2-yl)phenoxy]-3,4,5-trihydroxyoxane-2-carboxylic acid (predicted data)
3,5,6,7-tetrahydroxy-2-(2,4,5-trihydroxyphenyl)-4H-chromen-4-one = 6-[2,4-dihydroxy-5-(3,5,6,7-tetrahydroxy-4-oxo-4H-chromen-2-yl)phenoxy]-3,4,5-trihydroxyoxane-2-carboxylic acid (predicted data)
3,5,6,7-tetrahydroxy-2-(2,4,5-trihydroxyphenyl)-4H-chromen-4-one = 3,4,5-trihydroxy-6-{[5,6,7-trihydroxy-4-oxo-2-(2,4,5-trihydroxyphenyl)-4H-chromen-3-yl]oxy}oxane-2-carboxylic acid (predicted data)
3,5,6,7-tetrahydroxy-2-(2,4,5-trihydroxyphenyl)-4H-chromen-4-one = 3,4,5-trihydroxy-6-{[3,6,7-trihydroxy-4-oxo-2-(2,4,5-trihydroxyphenyl)-4H-chromen-5-yl]oxy}oxane-2-carboxylic acid (predicted data)
3,5,6,7-tetrahydroxy-2-(2,4,5-trihydroxyphenyl)-4H-chromen-4-one = 3,4,5-trihydroxy-6-{[3,5,7-trihydroxy-4-oxo-2-(2,4,5-trihydroxyphenyl)-4H-chromen-6-yl]oxy}oxane-2-carboxylic acid (predicted data)
3,5,6,7-tetrahydroxy-2-(2,4,5-trihydroxyphenyl)-4H-chromen-4-one = 3,4,5-trihydroxy-6-{[3,5,6-trihydroxy-4-oxo-2-(2,4,5-trihydroxyphenyl)-4H-chromen-7-yl]oxy}oxane-2-carboxylic acid (predicted data)
2-(3,4-dihydroxyphenyl)-3,5,6,7-tetrahydroxy-3,4-dihydro-2H-1-benzopyran-4-one = 3,4,5-trihydroxy-6-[2-hydroxy-4-(3,5,6,7-tetrahydroxy-4-oxo-3,4-dihydro-2H-1-benzopyran-2-yl)phenoxy]oxane-2-carboxylic acid (predicted data)
2-(3,4-dihydroxyphenyl)-3,5,6,7-tetrahydroxy-3,4-dihydro-2H-1-benzopyran-4-one = 3,4,5-trihydroxy-6-[2-hydroxy-5-(3,5,6,7-tetrahydroxy-4-oxo-3,4-dihydro-2H-1-benzopyran-2-yl)phenoxy]oxane-2-carboxylic acid (predicted data)
2-(3,4-dihydroxyphenyl)-3,5,6,7-tetrahydroxy-3,4-dihydro-2H-1-benzopyran-4-one = 6-{[2-(3,4-dihydroxyphenyl)-3,6,7-trihydroxy-4-oxo-3,4-dihydro-2H-1-benzopyran-5-yl]oxy}-3,4,5-trihydroxyoxane-2-carboxylic acid (predicted data)
2-(3,4-dihydroxyphenyl)-3,5,6,7-tetrahydroxy-3,4-dihydro-2H-1-benzopyran-4-one = 6-{[2-(3,4-dihydroxyphenyl)-3,5,7-trihydroxy-4-oxo-3,4-dihydro-2H-1-benzopyran-6-yl]oxy}-3,4,5-trihydroxyoxane-2-carboxylic acid (predicted data)
2-(3,4-dihydroxyphenyl)-3,5,6,7-tetrahydroxy-3,4-dihydro-2H-1-benzopyran-4-one = 6-{[2-(3,4-dihydroxyphenyl)-3,5,6-trihydroxy-4-oxo-3,4-dihydro-2H-1-benzopyran-7-yl]oxy}-3,4,5-trihydroxyoxane-2-carboxylic acid (predicted data)
3,5,6,7-tetrahydroxy-2-(3-hydroxyphenyl)-4H-chromen-4-one = 3,4,5-trihydroxy-6-[3-(3,5,6,7-tetrahydroxy-4-oxo-4H-chromen-2-yl)phenoxy]oxane-2-carboxylic acid (predicted data)
3,5,6,7-tetrahydroxy-2-(3-hydroxyphenyl)-4H-chromen-4-one = 3,4,5-trihydroxy-6-{[5,6,7-trihydroxy-2-(3-hydroxyphenyl)-4-oxo-4H-chromen-3-yl]oxy}oxane-2-carboxylic acid (predicted data)
3,5,6,7-tetrahydroxy-2-(3-hydroxyphenyl)-4H-chromen-4-one = 3,4,5-trihydroxy-6-{[3,6,7-trihydroxy-2-(3-hydroxyphenyl)-4-oxo-4H-chromen-5-yl]oxy}oxane-2-carboxylic acid (predicted data)
3,5,6,7-tetrahydroxy-2-(3-hydroxyphenyl)-4H-chromen-4-one = 3,4,5-trihydroxy-6-{[3,5,7-trihydroxy-2-(3-hydroxyphenyl)-4-oxo-4H-chromen-6-yl]oxy}oxane-2-carboxylic acid (predicted data)
3,5,6,7-tetrahydroxy-2-(3-hydroxyphenyl)-4H-chromen-4-one = 3,4,5-trihydroxy-6-{[3,5,6-trihydroxy-2-(3-hydroxyphenyl)-4-oxo-4H-chromen-7-yl]oxy}oxane-2-carboxylic acid (predicted data)
3-(3,4-dihydroxyphenyl)-1-(2,3,4,6-tetrahydroxyphenyl)propane-1,2-dione = 6-{4-[2,3-dioxo-3-(2,3,4,6-tetrahydroxyphenyl)propyl]-2-hydroxyphenoxy}-3,4,5-trihydroxyoxane-2-carboxylic acid (predicted data)
3-(3,4-dihydroxyphenyl)-1-(2,3,4,6-tetrahydroxyphenyl)propane-1,2-dione = 6-{5-[2,3-dioxo-3-(2,3,4,6-tetrahydroxyphenyl)propyl]-2-hydroxyphenoxy}-3,4,5-trihydroxyoxane-2-carboxylic acid (predicted data)
3-(3,4-dihydroxyphenyl)-1-(2,3,4,6-tetrahydroxyphenyl)propane-1,2-dione = 6-{2-[3-(3,4-dihydroxyphenyl)-2-oxopropanoyl]-3,4,5-trihydroxyphenoxy}-3,4,5-trihydroxyoxane-2-carboxylic acid (predicted data)
3-(3,4-dihydroxyphenyl)-1-(2,3,4,6-tetrahydroxyphenyl)propane-1,2-dione = 6-{2-[3-(3,4-dihydroxyphenyl)-2-oxopropanoyl]-3,5,6-trihydroxyphenoxy}-3,4,5-trihydroxyoxane-2-carboxylic acid (predicted data)
3-(3,4-dihydroxyphenyl)-1-(2,3,4,6-tetrahydroxyphenyl)propane-1,2-dione = 6-{3-[3-(3,4-dihydroxyphenyl)-2-oxopropanoyl]-2,4,6-trihydroxyphenoxy}-3,4,5-trihydroxyoxane-2-carboxylic acid (predicted data)
3-(3,4-dihydroxyphenyl)-1-(2,3,4,6-tetrahydroxyphenyl)propane-1,2-dione = 6-{4-[3-(3,4-dihydroxyphenyl)-2-oxopropanoyl]-2,3,5-trihydroxyphenoxy}-3,4,5-trihydroxyoxane-2-carboxylic acid (predicted data)